biotin biosynthesis from 8-amino-7-oxononanoate II in an organism or community that the file does not name
Subsystem of output_orthofinder_from_LF82 (PaulineGHG/aucomana), a genome-scale metabolic model of an organism or community that the file does not name. It holds 3 reactions and 3 genes.

1. dethiobiotin synthetase
   (7R,8S)-diaminononanoate + CO2 + ATP → dethiobiotin + phosphate + ADP + 3 H+  (cytosol)
   Genes: (UTI89_C1780) or (UTI89_C0776)

2. biotin synthase
   S-adenosyl-L-methionine + a sulfurated + dethiobiotin + 2 a reduced [2Fe-2S] ferredoxin + H+ → an unsulfurated + 4,5-secobiotin + 5'-deoxyadenosine + L-methionine + 2 an oxidized [2Fe-2S] ferredoxin  (cytosol)
   Genes: UTI89_C0773

3. biotin synthase
   S-adenosyl-L-methionine + 4,5-secobiotin → biotin + 5'-deoxyadenosine + L-methionine + H+  (cytosol)
   Genes: UTI89_C0773

Genes: UTI89_C1780, UTI89_C0776, UTI89_C0773